One subsystem of AGORA2 Escherichia coli NCCP15658, a genome-scale metabolic model of Escherichia coli NCCP15658, version 2.01: 32 reactions and 37 genes.

reaction | equation | compartment | EC | gene rule | PMID
acyl-CoA dehydrogenase (Isobutiryl-CoA) | 2 isobutyryl-CoA(4-) + O2 → 2 2-Methylprop-2-enoyl-CoA + 2 H2O | cytosol | 1.3.8.1 | WAI_RS0101245 | -
(2S)-alpha-Leucine 2,3-aminomutase | L-leucine ⇌ (3R)-beta-Leucine | cytosol | - | WAI_RS0115215 | -
dihydroxy-acid dehydratase (2,3-dihydroxy-3-methylbutanoate) | (R)-2,3-Dihydroxy-3-methylbutanoate → 3-methyl-2-oxobutanoate + H2O | cytosol | 4.2.1.9 | 1169862.3.4718.peg | -
3-methyl-2-oxobutanoate synthase | 3-Carboxy-3-hydroxy-4-methylpentanoate + CoA + H+ ⇌ 3-methyl-2-oxobutanoate + Acetyl-CoA + H2O | cytosol | 2.3.3.13, 4.1.3.12 | 1169862.3.77.peg | -
Valine Transaminase | 2-Oxoglutarate + L-valine ⇌ 3-methyl-2-oxobutanoate + L-glutamate | cytosol | 2.6.1.42, 2.6.1.6 | 1169862.3.4717_18.peg | -
Valine-pyruvate aminotransferase, reversible | Pyruvate + L-valine ⇌ 3-methyl-2-oxobutanoate + L-alanine | cytosol | 2.6.1.66 | 1169862.3.4472.peg | -
Isoleucine Transaminase | 2-Oxoglutarate + L-isoleucine ⇌ 3-methyl-2-oxopentanoate + L-glutamate | cytosol | 2.6.1.42 | 1169862.3.4717_18.peg | -
2-oxoisovalerate dehydrogenase (acylating; 3-methyl-2-oxopentanoate) | 3-methyl-2-oxopentanoate + CoA + NAD+ → 2-methylbutanoyl-CoA(4-) + CO2 + NADH | cytosol | 1.2.1.25 | - | -
(S)-2-methylbutanoyl-CoA:oxygen 2,3-oxidoreductase | 2 2-methylbutanoyl-CoA(4-) + O2 → 2 2-methylcrotonoyl-CoA(4-) + 2 H2O | cytosol | 1.3.8.1 | WAI_RS0101245 | -
Leucine Transaminase | 2-Oxoglutarate + L-leucine ⇌ 4-methyl-2-oxopentanoate + L-glutamate | cytosol | 2.6.1.42, 2.6.1.6, 2.6.1.67 | 1169862.3.4717_18.peg | -
2-oxoisovalerate dehydrogenase (acylating; 4-methyl-2-oxopentaoate) | 4-methyl-2-oxopentanoate + CoA + NAD+ ⇌ CO2 + Isovaleryl-CoA + NADH | cytosol | 1.2.1.25 | - | -
3 hydroxyisobutyrate dehydrogenase | 3-hydroxy-2-methylpropanoate + NAD+ → 2-methyl-3-oxopropanoate + H+ + NADH | cytosol | 1.1.1.31 | WAI_RS0115585 or WAI_RS0123685 | -
(2R,3S)-3-methylmalate:NAD+ oxidoreductase | D-erythro-3-Methylmalate + NAD+ → 2-Oxobutanoate + CO2 + NADH | cytosol | - | 1169862.3.76.peg | -
(S)-2-Aceto-2-hydroxybutanoate pyruvate-lyase (carboxylating) | 2-Oxobutanoate + Hydroxy ethyl Thiamin diphosphate ⇌ (S)-2-Aceto-2-hydroxybutanoate + Thiamine diphosphate | cytosol | 2.2.1.6 | 1169862.3.4624_7.peg or 1169862.3.4625_6.peg or 1169862.3.4715_6.peg or 1169862.3.4716_7.peg or 1169862.3.80_6.peg or 1169862.3.81_7.peg | -
(S)-2-Aceto-2-hydroxybutanoate isomerase | (S)-2-Aceto-2-hydroxybutanoate ⇌ (R)-3-Hydroxy-3-methyl-2-oxopentanoate | cytosol | 1.1.1.86, 5.4.99.3 | (WAI_RS0123310 or WP_001301798.1) or (WP_001301798.1 or WAI_RS0123310) | -
(R)-2,3-Dihydroxy-3-methylpentanoate:NADP+ oxidoreductase | (R)-2,3-Dihydroxy-3-methylpentanoate + NADP+ ⇌ (R)-3-Hydroxy-3-methyl-2-oxopentanoate + H+ + NADPH | cytosol | 1.1.1.86 | (WAI_RS0123310 or WP_001301798.1) or (WAI_RS0123310 or WP_001301798.1) | -
ketol-acid reductoisomerase (2-Acetolactate) | (S)-2-Aceto-2-hydroxybutanoate + H+ + NADPH ⇌ (R)-2,3-Dihydroxy-3-methylpentanoate + NADP+ | cytosol | 1.1.1.86 | 1169862.3.4721.peg | -
Dihydroxy-acid dehydratase (2,3-dihydroxy-3-methylpentanoate) | (R)-2,3-Dihydroxy-3-methylpentanoate → 3-methyl-2-oxopentanoate + H2O | cytosol | 4.2.1.9 | 1169862.3.4718.peg | -
pyruvatethiamin diphosphate acetaldehydetransferase | H+ + Pyruvate + Thiamine diphosphate → CO2 + Hydroxy ethyl Thiamin diphosphate | cytosol | 2.2.1.6 | ((WAI_RS0122775 or WAI_RS0100395 or WP_001301948.1 or WAI_RS0123285) and (WAI_RS0122780 or WAI_RS0100390 or WAI_RS0123280)) or (WP_000003820.1 or WAI_RS0100560) or (WP_000751612.1 or WP_000168421.1) | -
2-Acetolactate pyruvate-lyase (carboxylating) | (S)-2-Acetolactate + Thiamine diphosphate ⇌ Hydroxy ethyl Thiamin diphosphate + Pyruvate | cytosol | 2.2.1.6 | 1169862.3.4624_7.peg or 1169862.3.4625_6.peg or 1169862.3.4715_6.peg or 1169862.3.4716_7.peg or 1169862.3.80_6.peg or 1169862.3.81_7.peg | -
acetolactate synthase | H+ + 2 Pyruvate → (S)-2-Acetolactate + CO2 | cytosol | 2.2.1.6 | WP_000751612.1 or WP_000168421.1 | -
(S)-2-Acetolactate isomerase | (S)-2-Acetolactate ⇌ 2-Oxo-3-hydroxyisovalerate | cytosol | 5.4.99.3, 1.1.1.86 | 1169862.3.4721.peg | -
ketol-acid reductoisomerase (2,3-dihydroxy-3-methylbutanoate) | (R)-2,3-Dihydroxy-3-methylbutanoate + NADP+ ⇌ 2-Oxo-3-hydroxyisovalerate + H+ + NADPH | cytosol | 1.1.1.86 | 1169862.3.4721.peg | -
ketol-acid reductoisomerase (2,3-dihydroxy-3-methylbutanoate) | (R)-2,3-Dihydroxy-3-methylbutanoate + NADP+ ⇌ (S)-2-Acetolactate + H+ + NADPH | cytosol | 1.1.1.86 | 1169862.3.4721.peg | -
Lipoamide synthase | S-Acetyldihydrolipoamide + Thiamine diphosphate → Hydroxy ethyl Thiamin diphosphate + lipoamide | cytosol | 1.2.4.1 | WP_000003820.1 or WAI_RS0100560 | -
3-isopropylmalate dehydrogenase (EC 1.1.1.85) | 3-Carboxy-2-hydroxy-4-methylpentanoate + NAD+ ⇌ 3-Carboxy-4-methyl-2-oxopentanoate + H+ + NADH | cytosol | 1.1.1.85 | 1169862.3.76.peg | -
2-Oxo-4-methyl-3-carboxypentanoate decarboxylation | 3-Carboxy-4-methyl-2-oxopentanoate + H+ → 4-methyl-2-oxopentanoate + CO2 | cytosol | 1.1.1.85 | - | -
3-isopropylmalate dehydratase | 3-Carboxy-2-hydroxy-4-methylpentanoate ⇌ 2-Isopropylmaleate + H2O | cytosol | 4.2.1.33 | 1169862.3.74_16.peg or 1169862.3.75_15.peg | -
2-isopropylmalate hydratase | 2-Isopropylmaleate + H2O ⇌ 3-Carboxy-3-hydroxy-4-methylpentanoate | cytosol | 4.2.1.33 | 1169862.3.74_16.peg or 1169862.3.75_15.peg | -
2-Methylacetyl-CoA thiolase | 2-methylacetoacetyl-CoA(4-) + CoA → Acetyl-CoA + Propanoyl-CoA | cytosol | 2.3.1.16 | WP_000438736.1 or WP_000531969.1 or WAI_RS0123680 or WAI_RS0115590 | -
Methylmalonyl Coenzyme A Decarboxylase | H+ + (S)-methylmalonyl-CoA(5-) → CO2 + Propanoyl-CoA | cytosol | 4.1.1.9 | WAI_RS0118600 or WP_000122080.1 | -
(2R,3S)-2-methylmalyl-CoA hydro-lyase (2-methylfumaryl-CoA-forming) | L-erythro-3-Methylmalyl-CoA ⇌ H2O + H+ + Mesaconyl-CoA | cytosol | - | WAI_RS0115585 or WAI_RS0123685 | -

Subsystem: Valine, leucine, and isoleucine metabolism